Delftia acidovorans SPH-1 (cgj-tang/MAMBO_MCMC_run): Anaplerotic Reactions
Organism: Delftia acidovorans
5 reactions and 5 genes.
The model file names no subsystems; reactions are grouped by the subsystem or pathway that their identifiers have in BiGG, VMH, KEGG or MetaCyc, so a group may be only a fragment of its pathway.

- Isocitrate → glyoxylate + Succinate in the cytosol. Isocitrate lyase (EC 4.1.3.1), encoded by 398578.3.peg.4599.
- (S)-malate(2-) + NADP+ → CO2 + NADPH + pyruvate in the cytosol. malic enzyme (NADP) (EC 1.1.1.40), encoded by g.1274.peg.1369 or g.1274.peg.5368.
- H2O + Diphosphate → H+ + 2 phosphate in the cytosol. inorganic diphosphatase (EC 3.6.1.1), encoded by g.1274.peg.4319.
- H2O + triphosphate(5-) → H+ + phosphate + Diphosphate in the cytosol. inorganic triphosphatase (EC 3.1.1.4), no gene assigned.
- CO2 + H2O + Phosphoenolpyruvate → H+ + Oxaloacetate + phosphate in the cytosol. phosphoenolpyruvate carboxylase (EC 4.1.1.31), encoded by g.1274.peg.1527.

Genes: 398578.3.peg.4599, g.1274.peg.1369, g.1274.peg.5368, g.1274.peg.4319, g.1274.peg.1527